One subsystem of AGORA2 Haemophilus influenzae PittAA, a genome-scale metabolic model of Haemophilus influenzae PittAA, version 2.01: 62 reactions and 24 genes.
Reactions are grouped by the subsystem they have in other AGORA2 strains.

1. 2,3-Cyclic UMP 3-nucleotidohydrolase, EC 3.1.4.16
   2,3-cyclic UMP(1-) + Water -> 3-UMP(2-) + proton  (cytoplasm)
   Genes: CGSHIAA_RS00700

2. 2,3-Cyclic CMP 3-nucleotidohydrolase, EC 3.1.4.16
   2,3-Cyclic CMP + Water -> 3-cmp + proton  (cytoplasm)
   Genes: CGSHIAA_RS00700

3. 2,3-Cyclic AMP 3-nucleotidohydrolase, EC 3.1.4.16
   2,3-Cyclic AMP + Water -> 3-AMP(2-) + proton  (cytoplasm)
   Genes: CGSHIAA_RS00700

4. 2,3-Cyclic GMP 3-nucleotidohydrolase, EC 3.1.4.16
   2,3-Cyclic GMP + Water -> 3-GMP + proton  (cytoplasm)
   Genes: CGSHIAA_RS00700

5. Adenylate Kinase, EC 2.7.4.3
   AMP + ATP <-> 2 ADP  (cytoplasm)
   Genes: 374928.4.623_17.peg

6. adenylate kinase (Inorganic triphosphate), EC 2.7.4.3
   AMP + triphosphate(5-) <-> ADP + Diphosphate  (cytoplasm)
   Genes: CGSHIAA_RS06350

7. Adentylate Kinase (GTP), EC 2.7.4.10, 2.7.4.4
   AMP + GTP <-> ADP + GDP  (cytoplasm)
   Genes: 374928.4.623_17.peg

8. ADPribose Diphosphatase, EC 3.6.1.13
   ADPribose + Water -> AMP + 2 proton + alpha-D-Ribose 5-phosphate  (cytoplasm)
   Genes: CGSHIAA_RS06585

9. Adenylosuccinate Synthase, EC 6.3.4.4
   L-aspartate + GTP + IMP -> N6-(1,2-Dicarboxyethyl)-AMP + GDP + 2 proton + hydrogenphosphate  (cytoplasm)
   Genes: 374928.4.1050.peg

10. Ap4A hydrolase, EC 3.6.1.41
   P(1),P(4)-bis(5-adenosyl) tetraphosphate(4-) + Water -> 2 ADP + 2 proton  (cytoplasm)
   Genes: CGSHIAA_RS02990

11. 3, 5-Bisphosphate Nucleotidase, EC 3.1.3.7, 3.1.3.97
   Water + adenosine 3,5-bismonophosphate(4-) -> AMP + hydrogenphosphate  (cytoplasm)
   Genes: CGSHIAA_RS03020

12. ATPcytidine 5-Phosphotransferase, EC 2.7.1.213, 2.7.1.48
   ATP + Cytidine -> ADP + CMP + proton  (cytoplasm)
   Genes: CGSHIAA_RS03210

13. cytidine kinase (GTP), EC 2.7.1.213, 2.7.1.48
   Cytidine + GTP -> CMP + GDP + proton  (cytoplasm)
   Genes: CGSHIAA_RS03210

14. Deoxyuridine Kinase (ATP:Deoxyuridine), EC 2.7.1.145, 2.7.1.21
   ATP + Deoxyuridine -> ADP + dUMP + proton  (cytoplasm)
   Genes: CGSHIAA_RS02880

15. Thymidylate Synthase, EC 2.1.1.45
   dUMP + 5,10-Methylenetetrahydrofolate -> 7,8-Dihydrofolate + dTMP  (cytoplasm)
   Genes: 374928.4.49_20.peg

16. DTMP Kinase, EC 2.7.4.12, 2.7.4.13, 2.7.4.9
   ATP + dTMP -> ADP + dTDP  (cytoplasm)
   Genes: CGSHIAA_RS06860

17. adenylate kinase (dTTP)
   AMP + dTTP <-> ADP + dTDP  (cytoplasm)
   Genes: 374928.4.623_17.peg

18. Nucleoside-Diphosphate Kinase (ATP:dTDP), EC 2.7.4.6
   ATP + dTDP <-> ADP + dTTP  (cytoplasm)
   Genes: CGSHIAA_RS09080

19. Deoxyuridine Phosphorylase, EC 2.4.2.1, 2.4.2.2, 2.4.2.3, 2.4.2.4
   Deoxyuridine + hydrogenphosphate <-> 2-Deoxy-D-ribose 1-phosphate + uracil  (cytoplasm)
   Genes: CGSHIAA_RS02825

20. IMP Dehydrogenase, EC 1.1.1.205
   Water + IMP + Nicotinamide adenine dinucleotide -> proton + Nicotinamide adenine dinucleotide - reduced + Xanthosine 5-phosphate  (cytoplasm)
   Genes: 374928.4.1094_19.peg

21. GMP Synthase, EC 6.3.5.2
   ATP + L-glutamine + Water + Xanthosine 5-phosphate -> AMP + L-glutamate + GMP + 2 proton + Diphosphate  (cytoplasm)
   Genes: 374928.4.1093_17.peg

22. guanylate kinase (GMPdATP), EC 2.7.4.8
   dATP + GMP <-> dADP + GDP  (cytoplasm)

23. adenylate kinase (dATP)
   AMP + dATP <-> ADP + dADP  (cytoplasm)
   Genes: 374928.4.623_17.peg

24. Nucleoside-Diphosphate Kinase (ATP:dADP), EC 2.7.4.6
   ATP + dADP <-> ADP + dATP  (cytoplasm)
   Genes: CGSHIAA_RS09080

25. ATP:AMP Phosphotransferase Ec:2.7.4.11
   ATP + dAMP(2-) <-> ADP + dADP  (cytoplasm)
   Genes: CGSHIAA_RS06350

26. 5-Nucleotidase (GMP), EC 3.1.3.5
   GMP + Water -> Guanosine + hydrogenphosphate  (cytoplasm)
   Genes: CGSHIAA_RS01695

27. Guanosine ribohydrolase, EC 3.2.2.1
   Guanosine + Water -> Guanine + D-ribose  (cytoplasm)
   Genes: CGSHIAA_RS07070

28. 5-Nucleotidase (XMP), EC 3.1.3.5
   Water + Xanthosine 5-phosphate -> hydrogenphosphate + xanthosine  (cytoplasm)
   Genes: CGSHIAA_RS01695

29. Purine-Nucleoside Phosphorylase (Xanthosine), EC 2.4.2.-, 2.4.2.1
   hydrogenphosphate + xanthosine <-> alpha-D-Ribose 1-phosphate + Xanthine  (cytoplasm)
   Genes: CGSHIAA_RS02825

30. Purine-Nucleoside Phosphorylase (Adenosine), EC 2.4.2.1
   Adenosine + hydrogenphosphate <-> Adenine + alpha-D-Ribose 1-phosphate  (cytoplasm)
   Genes: CGSHIAA_RS02825

31. Xanthosine hydrolase, EC 3.2.2.8
   Water + xanthosine -> D-ribose + Xanthine  (cytoplasm)
   Genes: CGSHIAA_RS07070

32. Inosine hydrolase, EC 3.2.2.8
   Water + Inosine -> Hypoxanthine + D-ribose  (cytoplasm)
   Genes: CGSHIAA_RS07070

33. Nucleoside-Diphosphate Kinase (ATP:GDP), EC 2.7.4.6
   ATP + GDP <-> ADP + GTP  (cytoplasm)
   Genes: CGSHIAA_RS09080

34. Nucleoside-Diphosphate Kinase (ATP:UDP), EC 2.7.4.6
   ATP + UDP <-> ADP + UTP  (cytoplasm)
   Genes: 374928.4.15_16.peg

35. CTP Synthase (NH3), EC 6.3.4.2
   ATP + Ammonium + UTP -> ADP + CTP + 2 proton + hydrogenphosphate  (cytoplasm)
   Genes: CGSHIAA_RS08210

36. adenylate kinase (CTP)
   AMP + CTP <-> ADP + CDP  (cytoplasm)
   Genes: 374928.4.623_17.peg

37. Nucleoside-Diphosphate Kinase (ATP:CDP), EC 2.7.4.6
   ATP + CDP <-> ADP + CTP  (cytoplasm)
   Genes: CGSHIAA_RS09080

38. dCTP deaminase, EC 3.5.4.13
   CTP + Water + proton -> Ammonium + UTP  (cytoplasm)
   Genes: CGSHIAA_RS03215

39. UTPcytidine 5-phosphotransferase, EC 2.7.1.48
   Cytidine + UTP -> CMP + proton + UDP  (cytoplasm)
   Genes: CGSHIAA_RS03210

40. ribonucleoside-triphosphate reductase (UTP), EC 1.17.4.2
   Reduced thioredoxin + UTP -> dUTP + Water + Oxidized thioredoxin  (cytoplasm)
   Genes: CGSHIAA_RS02450

41. adenylate kinase (dUTP)
   AMP + dUTP <-> ADP + dUDP  (cytoplasm)
   Genes: 374928.4.623_17.peg

42. Nucleoside-Diphosphate Kinase (ATP:dUDP), EC 2.7.4.6
   ATP + dUDP <-> ADP + dUTP  (cytoplasm)
   Genes: CGSHIAA_RS09080

43. Uridine triphosphate:AMP phosphotransferase, EC 2.7.4.10
   AMP + UTP <-> ADP + UDP  (cytoplasm)
   Genes: 374928.4.623_17.peg

44. ribonucleoside-triphosphate reductase (CTP), EC 1.17.4.2
   CTP + Reduced thioredoxin -> dCTP + Water + Oxidized thioredoxin  (cytoplasm)
   Genes: CGSHIAA_RS02450

45. adenylate kinase (dCTP)
   AMP + dCTP <-> ADP + dCDP  (cytoplasm)
   Genes: 374928.4.623_17.peg

46. Nucleoside-Diphosphate Kinase (ATP:dCDP), EC 2.7.4.6
   ATP + dCDP <-> ADP + dCTP  (cytoplasm)
   Genes: CGSHIAA_RS09080

47. dCTP deaminase, EC 3.5.4.13
   dCTP + Water + proton -> dUTP + Ammonium  (cytoplasm)
   Genes: CGSHIAA_RS03215

48. Ribonucleoside-Diphosphate Reductase (CDP), EC 1.17.4.1
   CDP + Reduced thioredoxin -> dCDP + Water + Oxidized thioredoxin  (cytoplasm)
   Genes: CGSHIAA_RS07205 or CGSHIAA_RS07210

49. Nucleoside-Diphosphate Kinase (ATP:IDP), EC 2.7.4.6
   ATP + IDP(3-) <-> ADP + ITP(3-)  (cytoplasm)
   Genes: CGSHIAA_RS09080

50. 5-Nucleotidase (dAMP), EC 3.1.3.5, 3.1.3.89
   dAMP(2-) + Water -> 2-deoxyadenosine + hydrogenphosphate  (cytoplasm)
   Genes: CGSHIAA_RS01695

51. 5-Nucleotidase (AMP), EC 3.1.3.5
   AMP + Water -> Adenosine + hydrogenphosphate  (cytoplasm)
   Genes: CGSHIAA_RS01695

52. 5-Nucleotidase (dGMP), EC 3.1.3.5, 3.1.3.89
   dGMP + Water -> Deoxyguanosine + hydrogenphosphate  (cytoplasm)
   Genes: CGSHIAA_RS01695

53. Ribonucleoside-Diphosphate Reductase (ADP), EC 1.17.4.1
   ADP + Reduced thioredoxin -> dADP + Water + Oxidized thioredoxin  (cytoplasm)
   Genes: CGSHIAA_RS07205 or CGSHIAA_RS07210

54. Ribonucleoside-Diphosphate Reductase (GDP), EC 1.17.4.1
   GDP + Reduced thioredoxin -> dGDP + Water + Oxidized thioredoxin  (cytoplasm)
   Genes: CGSHIAA_RS07205 or CGSHIAA_RS07210

55. adenylate kinase (dGTP)
   AMP + dGTP <-> ADP + dGDP  (cytoplasm)
   Genes: 374928.4.623_17.peg

56. Nucleoside-Diphosphate Kinase (ATP:dGDP), EC 2.7.4.6
   ATP + dGDP <-> ADP + dGTP  (cytoplasm)
   Genes: CGSHIAA_RS09080

57. Ribonucleoside-Diphosphate Reductase (UDP), EC 1.17.4.1
   Reduced thioredoxin + UDP -> dUDP + Water + Oxidized thioredoxin  (cytoplasm)
   Genes: CGSHIAA_RS07205 or CGSHIAA_RS07210

58. ribonucleoside-triphosphate reductase (ATP), EC 1.17.4.2
   ATP + Reduced thioredoxin -> dATP + Water + Oxidized thioredoxin  (cytoplasm)
   Genes: CGSHIAA_RS02450

59. ribonucleoside-triphosphate reductase (GTP), EC 1.17.4.2
   GTP + Reduced thioredoxin -> dGTP + Water + Oxidized thioredoxin  (cytoplasm)
   Genes: CGSHIAA_RS02450

60. Sulfate Adenylyltransferase, EC 2.7.7.4
   ATP + proton + sulfate -> 5-adenylyl sulfate(2-) + Diphosphate  (cytoplasm)

61. Thymidine Kinase (ATP:Thymidine), EC 2.7.1.145, 2.7.1.21
   ATP + Thymidine -> ADP + dTMP + proton  (cytoplasm)
   Genes: CGSHIAA_RS02880

62. uridylate kinase (UMP), EC 2.7.4.22
   ATP + UMP -> ADP + UDP  (cytoplasm)
   Genes: 374928.4.197_15.peg

Genes: CGSHIAA_RS00700, 374928.4.623_17.peg, CGSHIAA_RS06350, CGSHIAA_RS06585, 374928.4.1050.peg, CGSHIAA_RS02990, CGSHIAA_RS03020, CGSHIAA_RS08210, CGSHIAA_RS03210, CGSHIAA_RS03215, CGSHIAA_RS06860, CGSHIAA_RS02880, CGSHIAA_RS02825, 374928.4.1093_17.peg, CGSHIAA_RS07070, 374928.4.1094_19.peg, CGSHIAA_RS09080, 374928.4.15_16.peg, CGSHIAA_RS01695, CGSHIAA_RS07205, CGSHIAA_RS07210, CGSHIAA_RS02450, 374928.4.49_20.peg, 374928.4.197_15.peg

Subsystem: Nucleotide interconversion